One subsystem of ATLASmodel_new (apachecolab/GEM-Generation-Pipeline), a genome-scale metabolic model of an organism or community that the file does not name: 64 reactions.
The model file names no subsystems; reactions are grouped by the subsystem or pathway that their identifiers have in BiGG, VMH, KEGG or MetaCyc, so a group may be only a fragment of its pathway.

1. R587
   NAD+|NAD|Nicotinamideadenine dinucleotide|DPN|Diphosphopyridinenucleotide|Nadide| + Chloral hydrate ⇌ NADH|DPNH|Reducednicotinamide adenine dinucleotide| + H+ + Trichloroacetate

2. R12942
   NADPH + Oxygen + H+ + Aflatoxin B1 ⇌ H2O + NADP+|NADP|Nicotinamideadenine dinucleotide phosphate|beta-Nicotinamideadenine dinucleotide phosphate|TPN|Triphosphopyridinenucleotide| + Aflatoxin M1

3. R17334
   NADPH + Oxygen + H+ + Aflatoxin M1 ⇌ H2O + NADP+|NADP|Nicotinamideadenine dinucleotide phosphate|beta-Nicotinamideadenine dinucleotide phosphate|TPN|Triphosphopyridinenucleotide| + Aflatoxin-M1-8,9-epoxide

4. R934
   NADP+|NADP|Nicotinamideadenine dinucleotide phosphate|beta-Nicotinamideadenine dinucleotide phosphate|TPN|Triphosphopyridinenucleotide| + 4-(Methylnitrosamino)-1-(3-pyridyl)-1-butanol ⇌ NADPH + H+ + 4-(N-Nitrosomethylamino)-1-(3-pyridyl)-1-butanone

5. R13694
   NADPH + Oxygen + H+ + 4-(N-Nitrosomethylamino)-1-(3-pyridyl)-1-butanone ⇌ H2O + NADP+|NADP|Nicotinamideadenine dinucleotide phosphate|beta-Nicotinamideadenine dinucleotide phosphate|TPN|Triphosphopyridinenucleotide| + 4-Hydroxy-4-(methylnitrosoamino)-1-(3-pyridinyl)-1-butanone

6. R6723
   NADP+|NADP|Nicotinamideadenine dinucleotide phosphate|beta-Nicotinamideadenine dinucleotide phosphate|TPN|Triphosphopyridinenucleotide| + cis-1,2-Dihydronaphthalene-1,2-diol ⇌ NADPH + H+ + Naphthalene-1,2-diol

7. R12943
   NADPH + Oxygen + H+ + Aflatoxin B1 ⇌ H2O + NADP+|NADP|Nicotinamideadenine dinucleotide phosphate|beta-Nicotinamideadenine dinucleotide phosphate|TPN|Triphosphopyridinenucleotide| + Aflatoxin Q1

8. R13695
   NADPH + Oxygen + H+ + 4-(N-Nitrosomethylamino)-1-(3-pyridyl)-1-butanone ⇌ H2O + NADP+|NADP|Nicotinamideadenine dinucleotide phosphate|beta-Nicotinamideadenine dinucleotide phosphate|TPN|Triphosphopyridinenucleotide| + 4-[(Hydroxymethyl)nitrosoamino]-1-(3-pyridinyl)-1-butanone

9. R13883
   NADPH + Oxygen + H+ + 7,12-Dimethylbenz[a]anthracene ⇌ H2O + NADP+|NADP|Nicotinamideadenine dinucleotide phosphate|beta-Nicotinamideadenine dinucleotide phosphate|TPN|Triphosphopyridinenucleotide| + 7-Hydroxymethyl-12-methylbenz[a]anthracene

10. R113898
   3'-Phosphoadenylyl sulfate|3'-Phosphoadenosine5'-phosphosulfate|3'-Phospho-5'-adenylylsulfate|PAPS| + 7-Hydroxymethyl-12-methylbenz[a]anthracene ⇌ Adenosine 3',5'-bisphosphate + 7-Hydroxymethyl-12-methylbenz[a]anthracene sulfate

11. R13888
   NADPH + Oxygen + H+ + 4-(Methylnitrosamino)-1-(3-pyridyl)-1-butanol ⇌ H2O + NADP+|NADP|Nicotinamideadenine dinucleotide phosphate|beta-Nicotinamideadenine dinucleotide phosphate|TPN|Triphosphopyridinenucleotide| + 1-(Methylnitrosoamino)-4-(3-pyridinyl)-1,4-butanediol

12. R13889
   NADPH + Oxygen + H+ + 4-(Methylnitrosamino)-1-(3-pyridyl)-1-butanol ⇌ H2O + NADP+|NADP|Nicotinamideadenine dinucleotide phosphate|beta-Nicotinamideadenine dinucleotide phosphate|TPN|Triphosphopyridinenucleotide| + alpha-[3-[(Hydroxymethyl)nitrosoamino]propyl]-3-pyridinemethanol

13. R17303
   NADPH + Oxygen + H+ + Bromobenzene ⇌ H2O + NADP+|NADP|Nicotinamideadenine dinucleotide phosphate|beta-Nicotinamideadenine dinucleotide phosphate|TPN|Triphosphopyridinenucleotide| + Bromobenzene-2,3-oxide

14. R47337
   Glutathione + Bromobenzene-2,3-oxide ⇌ 2,3-Dihydro-2-S-glutathionyl-3-hydroxy bromobenzene

15. R129591
   H2O + Bromobenzene-2,3-oxide ⇌ Bromobenzene-2,3-dihydrodiol

16. R133704
   Bromobenzene-2,3-oxide ⇌ 2-Bromophenol

17. R17304
   NADPH + Oxygen + H+ + Bromobenzene ⇌ H2O + NADP+|NADP|Nicotinamideadenine dinucleotide phosphate|beta-Nicotinamideadenine dinucleotide phosphate|TPN|Triphosphopyridinenucleotide| + Bromobenzene-3,4-oxide

18. R47336
   Glutathione + Bromobenzene-3,4-oxide ⇌ 3,4-Dihydro-3-hydroxy-4-S-glutathionyl bromobenzene

19. R129590
   H2O + Bromobenzene-3,4-oxide ⇌ Bromobenzene-3,4-dihydrodiol

20. R133703
   Bromobenzene-3,4-oxide ⇌ 4-Bromophenol

21. R17323
   NADPH + Oxygen + H+ + 4-Bromophenol ⇌ H2O + NADP+|NADP|Nicotinamideadenine dinucleotide phosphate|beta-Nicotinamideadenine dinucleotide phosphate|TPN|Triphosphopyridinenucleotide| + 4-Bromophenol-2,3-epoxide

22. R133705
   4-Bromophenol-2,3-epoxide ⇌ 4-Bromocatechol

23. R17316
   NADPH + Oxygen + H+ + 1,1-Dichloroethylene ⇌ H2O + NADP+|NADP|Nicotinamideadenine dinucleotide phosphate|beta-Nicotinamideadenine dinucleotide phosphate|TPN|Triphosphopyridinenucleotide| + 1,1-Dichloroethylene epoxide

24. R17317
   NADPH + Oxygen + H+ + 1-Nitronaphthalene ⇌ H2O + NADP+|NADP|Nicotinamideadenine dinucleotide phosphate|beta-Nicotinamideadenine dinucleotide phosphate|TPN|Triphosphopyridinenucleotide| + 1-Nitronaphthalene-5,6-oxide

25. R47333
   Glutathione + 1-Nitronaphthalene-5,6-oxide ⇌ 1-Nitro-5-hydroxy-6-glutathionyl-5,6-dihydronaphthalene

26. R47334
   Glutathione + 1-Nitronaphthalene-5,6-oxide ⇌ 1-Nitro-5-glutathionyl-6-hydroxy-5,6-dihydronaphthalene

27. R129582
   H2O + 1-Nitronaphthalene-5,6-oxide ⇌ 1-Nitro-5,6-dihydroxy-dihydronaphthalene

28. R17326
   NADPH + Oxygen + H+ + Benzo[a]pyrene-7,8-diol ⇌ H2O + NADP+|NADP|Nicotinamideadenine dinucleotide phosphate|beta-Nicotinamideadenine dinucleotide phosphate|TPN|Triphosphopyridinenucleotide| + Benzo[a]pyrene-7,8-dihydrodiol-9,10-oxide

29. R17342
   NADPH + Oxygen + H+ + 7,12-Dimethylbenz[a]anthracene ⇌ H2O + NADP+|NADP|Nicotinamideadenine dinucleotide phosphate|beta-Nicotinamideadenine dinucleotide phosphate|TPN|Triphosphopyridinenucleotide| + 1a,11b-Dihydro-4,9-dimethylbenz[a]anthra[3,4-b]oxirene

30. R129600
   trans-3,4-Dihydro-3,4-dihydroxy-7,12-dimethylbenz[a]anthracene ⇌ H2O + 1a,11b-Dihydro-4,9-dimethylbenz[a]anthra[3,4-b]oxirene

31. R17343
   NADPH + Oxygen + H+ + trans-3,4-Dihydro-3,4-dihydroxy-7,12-dimethylbenz[a]anthracene ⇌ H2O + NADP+|NADP|Nicotinamideadenine dinucleotide phosphate|beta-Nicotinamideadenine dinucleotide phosphate|TPN|Triphosphopyridinenucleotide| + (1aalpha,2beta,3alpha,11calpha)-1a,2,3,11c-Tetrahydro-6,11-dimethylbenzo[6,7]phenanthro[3,4-b]oxirene-2,3-diol

32. R17370
   NADPH + Oxygen + H+ + Naphthalene ⇌ H2O + NADP+|NADP|Nicotinamideadenine dinucleotide phosphate|beta-Nicotinamideadenine dinucleotide phosphate|TPN|Triphosphopyridinenucleotide| + (1R,2S)-Naphthalene 1,2-oxide

33. R47331
   Glutathione + (1R,2S)-Naphthalene 1,2-oxide ⇌ (1R)-Glutathionyl-(2R)-hydroxy-1,2-dihydronaphthalene

34. R47332
   Glutathione + (1R,2S)-Naphthalene 1,2-oxide ⇌ (1R)-Hydroxy-(2R)-glutathionyl-1,2-dihydronaphthalene

35. R133701
   (1R,2S)-Naphthalene 1,2-oxide ⇌ 2-Naphthol

36. R137869
   (1S,2R)-Naphthalene 1,2-oxide ⇌ 2-Naphthol

37. R133702
   (1R,2S)-Naphthalene 1,2-oxide ⇌ 1-Naphthol

38. R137870
   (1S,2R)-Naphthalene 1,2-oxide ⇌ 1-Naphthol

39. R137779
   H2O + (1R,2S)-Naphthalene 1,2-oxide ⇌ 1,2-Dihydronaphthalene-1,2-diol

40. R129581
   H2O + (1S,2R)-Naphthalene 1,2-oxide ⇌ 1,2-Dihydronaphthalene-1,2-diol

41. R17386
   NADPH + Oxygen + H+ + cis-1,2-Dihydronaphthalene-1,2-diol ⇌ H2O + NADP+|NADP|Nicotinamideadenine dinucleotide phosphate|beta-Nicotinamideadenine dinucleotide phosphate|TPN|Triphosphopyridinenucleotide| + 1,2-Dihydroxy-3,4-epoxy-1,2,3,4-tetrahydronaphthalene

42. R17393
   NADPH + Oxygen + H+ + Trichloroethene ⇌ H2O + NADP+|NADP|Nicotinamideadenine dinucleotide phosphate|beta-Nicotinamideadenine dinucleotide phosphate|TPN|Triphosphopyridinenucleotide| + TCE epoxide

43. R17395
   NADPH + Oxygen + H+ + Aflatoxin B1 ⇌ H2O + NADP+|NADP|Nicotinamideadenine dinucleotide phosphate|beta-Nicotinamideadenine dinucleotide phosphate|TPN|Triphosphopyridinenucleotide| + Aflatoxin B1-exo-8,9-epoxide

44. R47341
   Glutathione + Aflatoxin B1-exo-8,9-epoxide ⇌ Aflatoxin B1exo-8,9-epoxide-GSH

45. R129601
   Aflatoxin B1 diol ⇌ H2O + Aflatoxin B1-exo-8,9-epoxide

46. R17399
   NADPH + Oxygen + H+ + Benzo[a]pyrene ⇌ H2O + NADP+|NADP|Nicotinamideadenine dinucleotide phosphate|beta-Nicotinamideadenine dinucleotide phosphate|TPN|Triphosphopyridinenucleotide| + Benzo[a]pyrene-9,10-oxide

47. R133707
   Benzo[a]pyrene-9,10-oxide ⇌ 9-Hydroxybenzo[a]pyrene

48. R17421
   H2O + NADP+|NADP|Nicotinamideadenine dinucleotide phosphate|beta-Nicotinamideadenine dinucleotide phosphate|TPN|Triphosphopyridinenucleotide| + 9-Hydroxybenzo[a]pyrene-4,5-oxide ⇌ NADPH + Oxygen + H+ + 9-Hydroxybenzo[a]pyrene

49. R17400
   NADPH + Oxygen + H+ + Benzo[a]pyrene ⇌ H2O + NADP+|NADP|Nicotinamideadenine dinucleotide phosphate|beta-Nicotinamideadenine dinucleotide phosphate|TPN|Triphosphopyridinenucleotide| + Benzo[a]pyrene-7,8-oxide

50. R129593
   H2O + Benzo[a]pyrene-7,8-oxide ⇌ Benzo[a]pyrene-7,8-diol

51. R129548
   H2O + 7,8-Dihydro-7-hydroxy-8-S-glutathionyl-benzo[a]pyrene ⇌ Glutathione + Benzo[a]pyrene-7,8-diol

52. R47335
   Glutathione + 1-Nitronaphthalene-7,8-oxide ⇌ 1-Nitro-7-glutathionyl-8-hydroxy-7,8-dihydronaphthalene

53. R47339
   Glutathione + Benzo[a]pyrene-4,5-oxide ⇌ 4,5-Dihydro-4-hydroxy-5-S-glutathionyl-benzo[a]pyrene

54. R127202
   Glutathione + 2-S-Glutathionyl acetate ⇌ H2O + 2-(S-Glutathionyl)acetyl glutathione

55. R137664
   Glutathione + (1S,2R)-Naphthalene 1,2-oxide ⇌ (1S)-Hydroxy-(2S)-glutathionyl-1,2-dihydronaphthalene

56. R17420
   H2O + NADP+|NADP|Nicotinamideadenine dinucleotide phosphate|beta-Nicotinamideadenine dinucleotide phosphate|TPN|Triphosphopyridinenucleotide| + Benzo[a]pyrene-4,5-oxide ⇌ NADPH + Oxygen + H+ + Benzo[a]pyrene

57. R17424
   H2O + NADP+|NADP|Nicotinamideadenine dinucleotide phosphate|beta-Nicotinamideadenine dinucleotide phosphate|TPN|Triphosphopyridinenucleotide| + 7,12-Dimethylbenz[a]anthracene 5,6-oxide ⇌ NADPH + Oxygen + H+ + 7,12-Dimethylbenz[a]anthracene

58. R137588
   NADPH + Oxygen + H+ + Naphthalene ⇌ H2O + NADP+|NADP|Nicotinamideadenine dinucleotide phosphate|beta-Nicotinamideadenine dinucleotide phosphate|TPN|Triphosphopyridinenucleotide| + (1S,2R)-Naphthalene 1,2-oxide

59. R137590
   NADPH + Oxygen + H+ + Aflatoxin B1 ⇌ H2O + NADP+|NADP|Nicotinamideadenine dinucleotide phosphate|beta-Nicotinamideadenine dinucleotide phosphate|TPN|Triphosphopyridinenucleotide| + Aflatoxin B1-endo-8,9-epoxide

60. R42957
   UDP-glucuronate + 4-(Methylnitrosamino)-1-(3-pyridyl)-1-butanol ⇌ UDP + 4-(Methylnitrosamino)-1-(3-pyridyl)-1-butanol glucuronide

61. R42986
   UDP-glucuronate + Trichloroethanol ⇌ UDP + Trichloroethanol glucuronide

62. R129603
   trans-5,6-Dihydro-5,6-dihydroxy-7,12-dimethylbenz[a]anthracene ⇌ H2O + 7,12-Dimethylbenz[a]anthracene 5,6-oxide

63. R132732
   Chloral hydrate ⇌ H2O + Chloral

64. R132810
   2,2-Dichloro-1,1-ethanediol ⇌ H2O + 2,2-Dichloroacetaldehyde

Subsystem: Metabolism of xenobiotics by cytochrome P450